Metabolic pathways - Priestia megaterium QM B1551 (part 8 of 9)
KEGG pathway bmq01100
Organism: Priestia megaterium QM B1551 (Prokaryotes > Bacteria > Bacilli > Priestia)
Derived from the reference map by orthology, which does not show that the pathway is active here.

Further reactions
1,2-Diacyl-sn-glycerol <=> Phosphatidate. ATP + 1,2-Diacyl-sn-glycerol <=> ADP + Phosphatidate (R02240, EC 2.7.1.107). Catalysed by diacylglycerol kinase (ATP): BMQ_0301.
1,2-Diacyl-sn-glycerol <=> 3-D-Glucosyl-1,2-diacylglycerol. UDP-glucose + 1,2-Diacyl-sn-glycerol <=> UDP + 3-D-Glucosyl-1,2-diacylglycerol (R02689, EC 2.4.1.315). Catalysed by processive 1,2-diacylglycerol beta-glucosyltransferase: ugtP (BMQ_1671), BMQ_2967, ykoN (BMQ_5025).
3-D-Glucosyl-1,2-diacylglycerol <=> Diglucosyldiacylglycerol. 3-D-Glucosyl-1,2-diacylglycerol + UDP-glucose <=> Diglucosyldiacylglycerol + UDP (R04377, EC 2.4.1.315). Catalysed by processive 1,2-diacylglycerol beta-glucosyltransferase: ugtP, BMQ_2967, ykoN.
Diglucosyldiacylglycerol <=> Glycerophosphoglycoglycerolipid. Phosphatidylglycerol + Diglucosyldiacylglycerol <=> 1,2-Diacyl-sn-glycerol + Glycerophosphoglycoglycerolipid (R05081, EC 2.7.8.20). Catalysed by lipoteichoic acid synthase: BMQ_0844, BMQ_2025, BMQ_3946.
alpha-Kojibiosyldiacylglycerol <=> Glycerophosphoglycoglycerolipid. Phosphatidylglycerol + alpha-Kojibiosyldiacylglycerol <=> 1,2-Diacyl-sn-glycerol + Glycerophosphoglycoglycerolipid (R10849, EC 2.7.8.20). Catalysed by lipoteichoic acid synthase: BMQ_0844, BMQ_2025, BMQ_3946.
N-Acetyl-D-glucosamine 6-phosphate <=> D-Glucosamine 6-phosphate. N-Acetyl-D-glucosamine 6-phosphate + H2O <=> D-Glucosamine 6-phosphate + Acetate (R02059, EC 3.5.1.25). Catalysed by N-acetylglucosamine-6-phosphate deacetylase: nagA (BMQ_1174).
N-Acetyl-D-glucosamine 6-phosphate <=> N-Acetylmuramic acid 6-phosphate. (R)-Lactate + N-Acetyl-D-glucosamine 6-phosphate <=> N-Acetylmuramic acid 6-phosphate + H2O (R08555, EC 4.2.1.126). Catalysed by N-acetylmuramic acid 6-phosphate etherase: murQ (BMQ_1020).
3-(Methylthio)propanoate <=> 1,2-Dihydroxy-5-(methylthio)pent-1-en-3-one. 1,2-Dihydroxy-5-(methylthio)pent-1-en-3-one + Oxygen <=> 3-(Methylthio)propanoate + Formate + CO (R07363, EC 1.13.11.53). Catalysed by 1,2-dihydroxy-3-keto-5-methylthiopentene dioxygenase: mtnD.
Lactosylceramide <=> Globotriaosylceramide. H2O + Globotriaosylceramide <=> D-Galactose + Lactosylceramide (R05961, EC 3.2.1.22). Catalysed by alpha-galactosidase: melA; alpha-galactosidase: BMQ_0457.
Ethanolamine <=> Acetaldehyde. Ethanolamine <=> Acetaldehyde + Ammonia (R00749, EC 4.3.1.7). Catalysed by ethanolamine ammonia-lyase large subunit: eutB (BMQ_2533), eutB (BMQ_3682); ethanolamine ammonia-lyase small subunit: eutC (BMQ_2532), eutC (BMQ_3681); ethanolamine utilization protein EutA: BMQ_2534, eutA (BMQ_3683).
CDP-diacylglycerol <=> Phosphatidylglycerophosphate. CDP-diacylglycerol + sn-Glycerol 3-phosphate <=> CMP + Phosphatidylglycerophosphate (R01801, EC 2.7.8.5). Catalysed by CDP-diacylglycerol---glycerol-3-phosphate 3-phosphatidyltransferase: pgsA (BMQ_4121).
Phosphatidylglycerophosphate <=> Phosphatidylglycerol. Phosphatidylglycerophosphate + H2O <=> Phosphatidylglycerol + Orthophosphate (R02029, EC 3.1.3.27). Catalysed by phosphatidylglycerophosphatase: yqeG (BMQ_4586).
Cardiolipin <=> Phosphatidylglycerol. 2 Phosphatidylglycerol <=> Cardiolipin + Glycerol (R07390, EC 2.7.8.-). Catalysed by cardiolipin synthase A/B: cls (BMQ_0482), cls (BMQ_0719), cls (BMQ_1495), clsB (BMQ_5187).
Cardiolipin <=> Phosphatidylglycerol. Phosphatidylglycerol + Phosphatidylethanolamine <=> Cardiolipin + Ethanolamine (R11062, EC 2.7.8.-). Catalysed by cardiolipin synthase C: active, domain.
D-Glucose 6-phosphate <=> D-Glucose. ATP + D-Glucose <=> ADP + D-Glucose 6-phosphate (R00299, EC 2.7.1.2). Catalysed by glucokinase: glk.
D-Glucose 6-phosphate <=> D-Fructose 6-phosphate (R00771, EC 5.3.1.9). Catalysed by glucose-6-phosphate isomerase: pgi.
D-Ornithine <=> 5-Amino-2-oxopentanoic acid. D-Ornithine + 2-Oxo acid <=> 5-Amino-2-oxopentanoic acid + D-Amino acid (R02459, EC 2.6.1.21). Catalysed by D-alanine transaminase: dat.
Lactosylceramide <=> Glucosylceramide. Lactosylceramide + H2O <=> Glucosylceramide + D-Galactose (R03355, EC 3.2.1.23). Catalysed by beta-galactosidase: lacZ.
Glutathione <=> Cys-Gly. Glutathione + H2O <=> Cys-Gly + L-Glutamate (R00494, EC 3.4.19.13). Catalysed by gamma-glutamyltranspeptidase / glutathione hydrolase: BMQ_1001, capD (BMQ_1003), ggt (BMQ_1552), ggt (BMQ_3005), ggt (BMQ_3313), ggt (BMQ_3901).
Cys-Gly <=> Glycine + L-Cysteine. Cys-Gly + H2O <=> L-Cysteine + Glycine (R00899, EC 3.4.11.1, 3.4.13.-). Catalysed by leucyl aminopeptidase: pepA (BMQ_4961); dipeptidase D: BMQ_2337.
Glutathione <=> (5-L-Glutamyl)-L-amino acid. Glutathione + L-Amino acid <=> Cys-Gly + (5-L-Glutamyl)-L-amino acid (R01262, EC 2.3.2.2). Catalysed by gamma-glutamyltranspeptidase / glutathione hydrolase: BMQ_1001, capD, ggt.
R-S-Glutathione <=> R-S-Cysteinylglycine. R-S-Glutathione + H2O <=> R-S-Cysteinylglycine + L-Glutamate (R03916, EC 2.3.2.2). Catalysed by gamma-glutamyltranspeptidase / glutathione hydrolase: BMQ_1001, capD, ggt.
R-S-Cysteinylglycine <=> S-Substituted L-cysteine. R-S-Cysteinylglycine + H2O <=> S-Substituted L-cysteine + Glycine (R04951, EC 3.4.11.1, 3.4.13.-). Catalysed by leucyl aminopeptidase: pepA; dipeptidase D: BMQ_2337.
Glutathione disulfide <=> Glutathione. Hydrogen peroxide + 2 Glutathione <=> Glutathione disulfide + 2 H2O (R00274, EC 1.11.1.9). Catalysed by glutathione peroxidase: BMQ_1984.
L-Fucose <=> L-Fucono-1,5-lactone. L-Fucose + NAD+ <=> L-Fucono-1,5-lactone + NADH + H+ (R08926, EC 1.1.1.122). Catalysed by D-threo-aldose 1-dehydrogenase: BMQ_3843.
Nitroalkane <=> Nitrite. Ethylnitronate + Oxygen + Reduced FMN <=> Acetaldehyde + Nitrite + FMN + H2O (R00025, EC 1.13.12.16). Catalysed by nitronate monooxygenase: BMQ_0310, BMQ_3626.
(R)-Malate <=> Pyruvate. (R)-Malate + NAD+ <=> Pyruvate + CO2 + NADH + H+ (R00215, EC 1.1.1.83). Catalysed by tartrate dehydrogenase/decarboxylase / D-malate dehydrogenase: ycsA (BMQ_1960).
4-Carboxy-4-hydroxy-2-oxoadipate <=> Oxaloacetate. 4-Carboxy-4-hydroxy-2-oxoadipate <=> Oxaloacetate + Pyruvate (R00350, EC 4.1.3.17). Catalysed by 4-hydroxy-4-methyl-2-oxoglutarate aldolase: BMQ_2292.
4-Hydroxy-2-oxoglutarate <=> Glyoxylate. 4-Hydroxy-2-oxoglutarate <=> Pyruvate + Glyoxylate (R00470, EC 4.1.3.42). Catalysed by 2-dehydro-3-deoxyphosphogluconate aldolase / (4S)-4-hydroxy-2-oxoglutarate aldolase: BMQ_2944, BMQ_3633.
L-Asparagine <=> L-Aspartate. L-Asparagine + H2O <=> L-Aspartate + Ammonia (R00485, EC 3.5.1.1). Catalysed by L-asparaginase: ansA (BMQ_3075), ansB (BMQ_3736), BMQ_4352.
L-Asparagine <=> L-Aspartate. ATP + L-Aspartate + L-Glutamine + H2O <=> AMP + Diphosphate + L-Asparagine + L-Glutamate (R00578, EC 6.3.5.4). Catalysed by asparagine synthase (glutamine-hydrolysing): asnO (BMQ_0653).
ITP <=> IDP. ITP + H2O <=> IDP + Orthophosphate (R00719, EC 3.6.1.73). Catalysed by inosine/xanthosine triphosphatase: BMQ_4830.
ITP <=> IMP. ITP + H2O <=> IMP + Diphosphate (R00720, EC 3.6.1.66). Catalysed by XTP/dITP diphosphohydrolase: rdgB.
ITP <=> IDP. ATP + IDP <=> ADP + ITP (R00722, EC 2.7.4.6). Catalysed by nucleoside-diphosphate kinase: ndk.
Ethanol <=> Acetaldehyde. Ethanol + NADP+ <=> Acetaldehyde + NADPH + H+ (R00746, EC 1.1.1.2). Catalysed by alcohol dehydrogenase (NADP+): BMQ_3479.
Ethanol <=> Acetaldehyde. Ethanol + NAD+ <=> Acetaldehyde + NADH + H+ (R00754, EC 1.1.1.1). Catalysed by S-(hydroxymethyl)glutathione dehydrogenase / alcohol dehydrogenase: BMQ_0823, BMQ_1767.
D-Sorbitol <=> D-Fructose. D-Sorbitol + NAD+ <=> D-Fructose + NADH + H+ (R00875, EC 1.1.1.14). Catalysed by L-iditol 2-dehydrogenase: BMQ_3199, BMQ_3200.
D-Ribose <=> D-Ribose 5-phosphate. ATP + D-Ribose <=> ADP + D-Ribose 5-phosphate (R01051, EC 2.7.1.15). Catalysed by ribokinase: rbsK (BMQ_0922).
ADP-ribose <=> D-Ribose 5-phosphate. ADP-ribose + H2O <=> AMP + D-Ribose 5-phosphate (R01054, EC 3.6.1.13, 3.6.1.-). Catalysed by ADP-ribose diphosphatase: BMQ_4401.
Butanal <=> Butanoyl-CoA. Butanal + CoA + NAD+ <=> Butanoyl-CoA + NADH + H+ (R01172, EC 1.2.1.10). Catalysed by acetaldehyde dehydrogenase (acetylating): eutE; acetaldehyde dehydrogenase: mhpF.
Butanoylphosphate <=> Butanoyl-CoA. Butanoyl-CoA + Orthophosphate <=> CoA + Butanoylphosphate (R01174, EC 2.3.1.19). Catalysed by phosphate butyryltransferase: ptb (BMQ_4443).
O-Acetyl-L-homoserine <=> L-Homocysteine. O-Acetyl-L-homoserine + Hydrogen sulfide <=> L-Homocysteine + Acetate (R01287, EC 2.5.1.49). Catalysed by O-acetylhomoserine (thiol)-lyase: BMQ_0816.
2-Oxosuccinamate <=> Oxaloacetate. 2-Oxosuccinamate + H2O <=> Oxaloacetate + Ammonia (R00348, EC 3.5.1.3). Catalysed by omega-amidase: mtnU, BMQ_1737.
Acyl-[acyl-carrier protein] <=> trans-2,3-Dehydroacyl-[acyl-carrier protein]. Acyl-[acyl-carrier protein] + NADP+ <=> trans-2,3-Dehydroacyl-[acyl-carrier protein] + NADPH + H+ (R01404, EC 1.3.1.10, 1.3.1.104). Catalysed by enoyl-[acyl-carrier protein] reductase I: fabI; enoyl-[acyl-carrier protein] reductase III: BMQ_0404.
5-Methylcytosine <=> Thymine. 5-Methylcytosine + H2O <=> Thymine + Ammonia (R01411, EC 3.5.4.1). Catalysed by cytosine/creatinine deaminase: BMQ_0980.
D-Xylose <=> D-Xylonolactone. D-Xylose + NAD+ <=> D-Xylonolactone + NADH + H+ (R01429, EC 1.1.1.121, 1.1.1.175). Catalysed by D-xylose 1-dehydrogenase (NADP+, D-xylono-1,5-lactone-forming): BMQ_pBM70038.
D-Xylose <=> D-Xylonolactone. D-Xylose + NADP+ <=> D-Xylonolactone + NADPH + H+ (R01430, EC 1.1.1.179). Catalysed by D-xylose 1-dehydrogenase (NADP+, D-xylono-1,5-lactone-forming): BMQ_pBM70038.
D-Xylose <=> D-Xylulose (R01432, EC 5.3.1.5). Catalysed by xylose isomerase: xylA.
Cob(I)alamin <=> Cobamide coenzyme. ATP + Cob(I)alamin <=> Triphosphate + Cobamide coenzyme (R01492, EC 2.5.1.17). Catalysed by cob(I)alamin adenosyltransferase: BMQ_2001; cob(I)alamin adenosyltransferase: btuR.
Deoxycytidine <=> dCMP. dCMP + H2O <=> Deoxycytidine + Orthophosphate (R01664, EC 3.1.3.5). Catalysed by 5'-nucleotidase: BMQ_3994; 2',3'-cyclic-nucleotide 2'-phosphodiesterase / 3'-nucleotidase / 5'-nucleotidase: yfkN.
Deoxycytidine <=> dCMP. ATP + Deoxycytidine <=> ADP + dCMP (R01666, EC 2.7.1.74). Catalysed by deoxyadenosine/deoxycytidine kinase: dck.
Butanoylphosphate <=> Butanoic acid. ATP + Butanoic acid <=> ADP + Butanoylphosphate (R01688, EC 2.7.2.7). Catalysed by butyrate kinase: buk (BMQ_4441).
Butanoic acid <=> Butanoyl-CoA. Butanoyl-CoA + Acetate <=> Butanoic acid + Acetyl-CoA (R01179, EC 2.8.3.8). Catalysed by acetate CoA/acetoacetate CoA-transferase alpha subunit: BMQ_4044; acetate CoA/acetoacetate CoA-transferase beta subunit: BMQ_4043.
(R)-S-Lactoylglutathione <=> (R)-Lactate. (R)-S-Lactoylglutathione + H2O <=> Glutathione + (R)-Lactate (R01736, EC 3.1.2.6). Catalysed by hydroxyacylglutathione hydrolase: BMQ_2279, BMQ_4498.
O-Acetyl-L-homoserine <=> L-Homoserine. Acetyl-CoA + L-Homoserine <=> CoA + O-Acetyl-L-homoserine (R01776, EC 2.3.1.31). Catalysed by homoserine O-succinyltransferase/O-acetyltransferase: metA.
O-Acetyl-L-homoserine <=> L-Homocysteine. O-Acetyl-L-homoserine + Thiosulfate + Thioredoxin + H+ <=> L-Homocysteine + Sulfite + Thioredoxin disulfide + Acetate (R02026). Catalysed by cystathionine gamma-synthase: metB, BMQ_1886; O-acetylhomoserine (thiol)-lyase: BMQ_0816.
Imidazole-4-acetaldehyde <=> Imidazole-4-acetate. Imidazole-4-acetaldehyde + NAD+ + H2O <=> Imidazole-4-acetate + NADH + H+ (R04065, EC 1.2.1.3). Catalysed by aldehyde dehydrogenase (NAD+): BMQ_1564, ycbD, BMQ_2140, BMQ_3373.
D-Mannitol 1-phosphate <=> D-Fructose 6-phosphate. D-Mannitol 1-phosphate + NAD+ <=> D-Fructose 6-phosphate + NADH + H+ (R00758, EC 1.1.1.17). Catalysed by mannitol-1-phosphate 5-dehydrogenase: BMQ_0204.
(S)-Lactaldehyde <=> Methylglyoxal. (S)-Lactaldehyde + NADP+ <=> Methylglyoxal + NADPH + H+ (R02260, EC 1.1.1.283). Catalysed by methylglyoxal/glyoxal reductase: BMQ_0912.
(S)-Lactaldehyde <=> Methylglyoxal. (S)-Lactaldehyde + NAD+ <=> Methylglyoxal + NADH + H+ (R10715, EC 1.1.1.6). Catalysed by glycerol dehydrogenase: dhaD.
Nicotinamide-beta-riboside <=> Nicotinamide. Nicotinamide-beta-riboside + Orthophosphate <=> Nicotinamide + alpha-D-Ribose 1-phosphate (R02294, EC 2.4.2.1). Catalysed by purine-nucleoside phosphorylase: pupG; purine-nucleoside phosphorylase: deoD.
Nicotinamide-beta-riboside <=> Nicotinamide D-ribonucleotide. Nicotinamide D-ribonucleotide + H2O <=> Nicotinamide-beta-riboside + Orthophosphate (R02323, EC 3.1.3.5). Catalysed by 5'-nucleotidase: BMQ_3994; 2',3'-cyclic-nucleotide 2'-phosphodiesterase / 3'-nucleotidase / 5'-nucleotidase: yfkN.
Nicotinamide D-ribonucleotide <=> NAD+. ATP + Nicotinamide D-ribonucleotide <=> Diphosphate + NAD+ (R00137, EC 2.7.7.18). Catalysed by nicotinate-nucleotide adenylyltransferase: nadD.
Deoxycytidine <=> Deoxyuridine. Deoxycytidine + H2O <=> Deoxyuridine + Ammonia (R02485, EC 3.5.4.5). Catalysed by cytidine deaminase: cdd.
Deoxyuridine <=> dUMP. ATP + Deoxyuridine <=> ADP + dUMP (R02099, EC 2.7.1.21). Catalysed by thymidine kinase: tdk.
Deoxyuridine <=> dUMP. dUMP + H2O <=> Deoxyuridine + Orthophosphate (R02102, EC 3.1.3.5). Catalysed by 5'-nucleotidase: BMQ_3994; 2',3'-cyclic-nucleotide 2'-phosphodiesterase / 3'-nucleotidase / 5'-nucleotidase: yfkN.
Deoxyuridine <=> Uracil. Deoxyuridine + Orthophosphate <=> Uracil + 2-Deoxy-D-ribose 1-phosphate (R02484, EC 2.4.2.2, 2.4.2.1). Catalysed by pyrimidine-nucleoside phosphorylase: BMQ_2780; purine-nucleoside phosphorylase: pupG; purine-nucleoside phosphorylase: deoD.
(R)-S-Lactoylglutathione <=> Methylglyoxal. (R)-S-Lactoylglutathione <=> Glutathione + Methylglyoxal (R02530, EC 4.4.1.5). Catalysed by lactoylglutathione lyase: BMQ_1159, BMQ_3266, BMQ_3365, BMQ_4934.
Mannitol <=> D-Mannitol 1-phosphate. Protein N(pi)-phospho-L-histidine + Mannitol <=> Protein histidine + D-Mannitol 1-phosphate (R02704, EC 2.7.1.197). Catalysed by mannitol PTS system EIICBA or EIICB component: BMQ_0202.
beta-D-Fructose 6-phosphate <=> alpha-D-Glucose 6-phosphate. alpha-D-Glucose 6-phosphate <=> beta-D-Fructose 6-phosphate (R02740, EC 5.3.1.9). Catalysed by glucose-6-phosphate isomerase: pgi.
2-Deoxy-D-ribose 1-phosphate <=> 2-Deoxy-D-ribose 5-phosphate (R02749, EC 5.4.2.7). Catalysed by phosphopentomutase: drm.
2-Deoxy-D-ribose 5-phosphate <=> D-Glyceraldehyde 3-phosphate. 2-Deoxy-D-ribose 5-phosphate <=> D-Glyceraldehyde 3-phosphate + Acetaldehyde (R01066, EC 4.1.2.4). Catalysed by deoxyribose-phosphate aldolase: deoC (BMQ_2779).
2-Deoxy-D-ribose 5-phosphate <=> Deoxyribose. 2-Deoxy-D-ribose 5-phosphate + ADP <=> Deoxyribose + ATP (R02750, EC 2.7.1.15). Catalysed by ribokinase: rbsK.
3-Oxoacyl-[acyl-carrier protein] <=> (3R)-3-Hydroxyacyl-[acyl-carrier protein]. (3R)-3-Hydroxyacyl-[acyl-carrier protein] + NADP+ <=> 3-Oxoacyl-[acyl-carrier protein] + NADPH + H+ (R02767, EC 1.1.1.100). Catalysed by 3-oxoacyl-[acyl-carrier protein] reductase: fabG, BMQ_1310, BMQ_2020, BMQ_2187, BMQ_2717, BMQ_pBM50052, BMQ_pBM70107.
(3R)-3-Hydroxyacyl-[acyl-carrier protein] <=> trans-2,3-Dehydroacyl-[acyl-carrier protein]. (3R)-3-Hydroxyacyl-[acyl-carrier protein] <=> trans-2,3-Dehydroacyl-[acyl-carrier protein] + H2O (R10208, EC 4.2.1.59). Catalysed by 3-hydroxyacyl-[acyl-carrier-protein] dehydratase: fabZ, BMQ_pBM50050.
UDP-N-acetylmuramoyl-L-alanine <=> UDP-N-acetylmuramoyl-L-alanyl-D-glutamate. ATP + UDP-N-acetylmuramoyl-L-alanine + D-Glutamate <=> ADP + Orthophosphate + UDP-N-acetylmuramoyl-L-alanyl-D-glutamate (R02783, EC 6.3.2.9). Catalysed by UDP-N-acetylmuramoylalanine--D-glutamate ligase: murD (BMQ_4277).
UDP-N-acetylmuramoyl-L-alanyl-gamma-D-glutamyl-L-lysine <=> UDPMurNAc(oyl-L-Ala-D-gamma-Glu-L-Lys-D-Ala-D-Ala). ATP + UDP-N-acetylmuramoyl-L-alanyl-gamma-D-glutamyl-L-lysine + D-Alanyl-D-alanine <=> ADP + Orthophosphate + UDPMurNAc(oyl-L-Ala-D-gamma-Glu-L-Lys-D-Ala-D-Ala) (R04573, EC 6.3.2.10). Catalysed by UDP-N-acetylmuramoyl-tripeptide--D-alanyl-D-alanine ligase: BMQ_0220, murF.
UDPMurNAc(oyl-L-Ala-D-gamma-Glu-L-Lys-D-Ala-D-Ala) <=> MurAc(oyl-L-Ala-D-gamma-Glu-L-Lys-D-Ala-D-Ala)-diphospho-undecaprenol. UDPMurNAc(oyl-L-Ala-D-gamma-Glu-L-Lys-D-Ala-D-Ala) + di-trans,poly-cis-Undecaprenyl phosphate <=> UMP + MurAc(oyl-L-Ala-D-gamma-Glu-L-Lys-D-Ala-D-Ala)-diphospho-undecaprenol (R05629, EC 2.7.8.13). Catalysed by phospho-N-acetylmuramoyl-pentapeptide-transferase: mraY.
MurAc(oyl-L-Ala-D-gamma-Glu-L-Lys-D-Ala-D-Ala)-diphospho-undecaprenol <=> Undecaprenyl-diphospho-N-acetylmuramoyl-(N-acetylglucosamine)-L-alanyl-gamma-D-glutamyl-L-lysyl-D-alanyl-D-alanine. MurAc(oyl-L-Ala-D-gamma-Glu-L-Lys-D-Ala-D-Ala)-diphospho-undecaprenol + UDP-N-acetyl-alpha-D-glucosamine <=> Undecaprenyl-diphospho-N-acetylmuramoyl-(N-acetylglucosamine)-L-alanyl-gamma-D-glutamyl-L-lysyl-D-alanyl-D-alanine + UDP (R05662, EC 2.4.1.227). Catalysed by UDP-N-acetylglucosamine--N-acetylmuramyl-(pentapeptide) pyrophosphoryl-undecaprenol N-acetylglucosamine transferase: murG.
XTP <=> Xanthosine 5'-phosphate. XTP + H2O <=> Xanthosine 5'-phosphate + Diphosphate (R02720, EC 3.6.1.66). Catalysed by XTP/dITP diphosphohydrolase: rdgB.
Pantetheine <=> Pantetheine 4'-phosphate. ATP + Pantetheine <=> ADP + Pantetheine 4'-phosphate (R02971, EC 2.7.1.33). Catalysed by type III pantothenate kinase: coaX.
3-Mercaptolactate <=> Mercaptopyruvate. 3-Mercaptolactate + NAD+ <=> Mercaptopyruvate + NADH + H+ (R03104, EC 1.1.1.27). Catalysed by L-lactate dehydrogenase: ldh.
UDP-N-acetylmuramoyl-L-alanine <=> UDP-N-acetylmuramate. ATP + UDP-N-acetylmuramate + L-Alanine <=> ADP + Orthophosphate + UDP-N-acetylmuramoyl-L-alanine (R03193, EC 6.3.2.8). Catalysed by UDP-N-acetylmuramate--alanine ligase: murC (BMQ_4824).
O-Acetyl-L-homoserine <=> L-Cystathionine. O-Acetyl-L-homoserine + L-Cysteine <=> L-Cystathionine + Acetate (R03217, EC 2.5.1.48). Catalysed by cystathionine gamma-synthase: metB, BMQ_1886.
4-Trimethylammoniobutanal <=> 4-Trimethylammoniobutanoate. 4-Trimethylammoniobutanal + NAD+ + H2O <=> 4-Trimethylammoniobutanoate + NADH + H+ (R03283, EC 1.2.1.3). Catalysed by aldehyde dehydrogenase (NAD+): BMQ_1564, ycbD, BMQ_2140, BMQ_3373.
3-Hydroxyphenylacetate <=> 3,4-Dihydroxyphenylacetate. 3-Hydroxyphenylacetate + Oxygen + NADH + H+ <=> 3,4-Dihydroxyphenylacetate + NAD+ + H2O (R03299, EC 1.14.14.9). Catalysed by 4-hydroxyphenylacetate 3-monooxygenase: hpaB; anthranilate 3-monooxygenase (FAD) / 4-hydroxyphenylacetate 3-monooxygenase: hpaB; FAD reductase [NAD(P)H]: BMQ_3594.
2-Carboxy-2,5-dihydro-5-oxofuran-2-acetate <=> 2-Oxo-2,3-dihydrofuran-5-acetate. 2-Carboxy-2,5-dihydro-5-oxofuran-2-acetate <=> 2-Oxo-2,3-dihydrofuran-5-acetate + CO2 (R03470, EC 4.1.1.44). Catalysed by 4-carboxymuconolactone decarboxylase: BMQ_3599, BMQ_3614, BMQ_3661.
2',3'-Cyclic AMP <=> 3'-AMP. 2',3'-Cyclic AMP + H2O <=> 3'-AMP (R03537, EC 3.1.4.16). Catalysed by 2',3'-cyclic-nucleotide 2'-phosphodiesterase / 3'-nucleotidase / 5'-nucleotidase: yfkN; 2',3'-cyclic-nucleotide 2'-phosphodiesterase: BMQ_4117.
3'-AMP <=> Adenosine. 3'-AMP + H2O <=> Adenosine + Orthophosphate (R01562, EC 3.1.3.6). Catalysed by 2',3'-cyclic-nucleotide 2'-phosphodiesterase / 3'-nucleotidase / 5'-nucleotidase: yfkN.
2',3'-Cyclic UMP <=> 3'-UMP. 2',3'-Cyclic UMP + H2O <=> 3'-UMP (R03538, EC 3.1.4.16). Catalysed by 2',3'-cyclic-nucleotide 2'-phosphodiesterase / 3'-nucleotidase / 5'-nucleotidase: yfkN; 2',3'-cyclic-nucleotide 2'-phosphodiesterase: BMQ_4117.
3'-UMP <=> Uridine. 3'-UMP + H2O <=> Uridine + Orthophosphate (R01877, EC 3.1.3.6). Catalysed by 2',3'-cyclic-nucleotide 2'-phosphodiesterase / 3'-nucleotidase / 5'-nucleotidase: yfkN.
Carbamate <=> Carbamoyl phosphate. ATP + Carbamate <=> ADP + Carbamoyl phosphate (R01395, EC 6.3.5.5). Catalysed by carbamoyl-phosphate synthase large subunit: carB, pyrAB; carbamoyl-phosphate synthase small subunit: carA, pyrAA.
D-Allose 6-phosphate <=> D-Allulose 6-phosphate (R09030, EC 5.3.1.6). Catalysed by ribose 5-phosphate isomerase B: rpiB.
L-Selenocysteine <=> L-Alanine + Hydrogen selenide. L-Selenocysteine + Reduced acceptor <=> Hydrogen selenide + L-Alanine + Acceptor (R03599, EC 4.4.1.16). Catalysed by cysteine desulfurase / selenocysteine lyase: sufS (BMQ_4993).
Selenophosphoric acid <=> L-Selenocysteinyl-tRNA(Sec). L-Seryl-tRNA(Sec) + Selenophosphoric acid <=> L-Selenocysteinyl-tRNA(Sec) + Orthophosphate (R08219, EC 2.9.1.1). Catalysed by L-seryl-tRNA(Ser) seleniumtransferase: selA (BMQ_1507).
5,6-Dihydroxyindole <=> Indole-5,6-quinone. 2 5,6-Dihydroxyindole + Oxygen <=> 2 Indole-5,6-quinone + 2 H2O (R04884, EC 1.14.18.1). Catalysed by tyrosinase: BMQ_3385.
Phylloquinone <=> Phylloquinol. Phylloquinone + NADH + H+ <=> Phylloquinol + NAD+ (R03816, EC 1.6.5.2). Catalysed by NAD(P)H dehydrogenase (quinone): BMQ_3657; NAD(P)H dehydrogenase (quinone): BMQ_0918.
Glutaminyl-tRNA <=> L-Glutamyl-tRNA(Gln). Glutaminyl-tRNA + L-Glutamate + Orthophosphate + ADP <=> L-Glutamyl-tRNA(Gln) + L-Glutamine + ATP + H2O (R03905, EC 6.3.5.7). Catalysed by aspartyl-tRNA(Asn)/glutamyl-tRNA(Gln) amidotransferase subunit A: gatA (BMQ_0299); aspartyl-tRNA(Asn)/glutamyl-tRNA(Gln) amidotransferase subunit B: gatB (BMQ_0300); aspartyl-tRNA(Asn)/glutamyl-tRNA(Gln) amidotransferase subunit C: gatC (BMQ_0298).
L-Glutamyl-tRNA(Gln) <=> L-Glutamate. ATP + L-Glutamate + tRNA(Gln) <=> AMP + Diphosphate + L-Glutamyl-tRNA(Gln) (R03651, EC 6.1.1.24). Catalysed by nondiscriminating glutamyl-tRNA synthetase: gltX.
2',3'-Cyclic CMP <=> 3'-CMP. 2',3'-Cyclic CMP + H2O <=> 3'-CMP (R03929, EC 3.1.4.16). Catalysed by 2',3'-cyclic-nucleotide 2'-phosphodiesterase / 3'-nucleotidase / 5'-nucleotidase: yfkN; 2',3'-cyclic-nucleotide 2'-phosphodiesterase: BMQ_4117.
3'-CMP <=> Cytidine. 3'-CMP + H2O <=> Cytidine + Orthophosphate (R02370, EC 3.1.3.6). Catalysed by 2',3'-cyclic-nucleotide 2'-phosphodiesterase / 3'-nucleotidase / 5'-nucleotidase: yfkN.
2-Aminoethylphosphonate <=> Phosphonoacetaldehyde. 2-Aminoethylphosphonate + Pyruvate <=> Phosphonoacetaldehyde + L-Alanine (R04152, EC 2.6.1.37). Catalysed by 2-aminoethylphosphonate-pyruvate transaminase: BMQ_0786, phnW (BMQ_3212).
alpha-D-Galactosyl-(1->4)-beta-D-galactosyl-(1->4)-beta-D-glucosyl-(1<->1)-ceramide <=> Lactosylceramide. alpha-D-Galactosyl-(1->4)-beta-D-galactosyl-(1->4)-beta-D-glucosyl-(1<->1)-ceramide + H2O <=> D-Galactose + Lactosylceramide (R03618, EC 3.2.1.22). Catalysed by alpha-galactosidase: melA; alpha-galactosidase: BMQ_0457.
2-Methylbut-2-enoyl-CoA <=> (S)-2-Methylbutanoyl-CoA. (S)-2-Methylbutanoyl-CoA + Acceptor <=> 2-Methylbut-2-enoyl-CoA + Reduced acceptor (R03172, EC 1.3.8.1, 1.3.8.7). Catalysed by butyryl-CoA dehydrogenase: acdA; acyl-CoA dehydrogenase: BMQ_2353.
5-Hydroxyindoleacetaldehyde <=> 5-Hydroxyindoleacetate. 5-Hydroxyindoleacetaldehyde + NAD+ + H2O <=> 5-Hydroxyindoleacetate + H+ + NADH (R04903, EC 1.2.1.3). Catalysed by aldehyde dehydrogenase (NAD+): BMQ_1564, ycbD, BMQ_2140, BMQ_3373.
L-Selenocysteine <=> L-Selenocystathionine. O-Phosphorylhomoserine + L-Selenocysteine <=> L-Selenocystathionine + Orthophosphate (R04944, EC 2.5.1.48). Catalysed by cystathionine gamma-synthase: metB, BMQ_1886.
L-Selenocystathionine <=> Selenohomocysteine. L-Selenocystathionine + H2O <=> Selenohomocysteine + Ammonia + Pyruvate (R04941, EC 4.4.1.13). Catalysed by cysteine-S-conjugate beta-lyase: metC; cysteine-S-conjugate beta-lyase: patB.
Selenohomocysteine <=> L-Selenomethionine. Selenohomocysteine + 5-Methyltetrahydropteroyltri-L-glutamate <=> L-Selenomethionine + Tetrahydropteroyltri-L-glutamate (R09365, EC 2.1.1.13, 2.1.1.14). Catalysed by 5-methyltetrahydrofolate--homocysteine methyltransferase: metH; 5-methyltetrahydropteroyltriglutamate--homocysteine methyltransferase: metE; methionine synthase / methylenetetrahydrofolate reductase (NADH): yitJ.
L-Selenomethionine <=> Methaneselenol. L-Selenomethionine + H2O <=> Methaneselenol + Ammonia + 2-Oxobutanoate (R04770, EC 4.4.1.11). Catalysed by methionine-gamma-lyase: megL.
L-Selenomethionine <=> Selenomethionyl-tRNA(Met). ATP + L-Selenomethionine + tRNA(Met) <=> AMP + Diphosphate + Selenomethionyl-tRNA(Met) (R04773, EC 6.1.1.10). Catalysed by methionyl-tRNA synthetase: metG (BMQ_0057).
L-Selenocysteine <=> L-Selenocystathionine. O-Succinyl-L-homoserine + L-Selenocysteine <=> L-Selenocystathionine + Succinate (R04946, EC 2.5.1.48). Catalysed by cystathionine gamma-synthase: metB, BMQ_1886.
2',3'-Cyclic GMP <=> Guanosine 3'-phosphate. 2',3'-Cyclic GMP + H2O <=> Guanosine 3'-phosphate (R05135, EC 3.1.4.16). Catalysed by 2',3'-cyclic-nucleotide 2'-phosphodiesterase / 3'-nucleotidase / 5'-nucleotidase: yfkN; 2',3'-cyclic-nucleotide 2'-phosphodiesterase: BMQ_4117.
Guanosine 3'-phosphate <=> Guanosine. Guanosine 3'-phosphate + H2O <=> Guanosine + Orthophosphate (R02148, EC 3.1.3.6). Catalysed by 2',3'-cyclic-nucleotide 2'-phosphodiesterase / 3'-nucleotidase / 5'-nucleotidase: yfkN.
trans-3-Chloroacrylic acid <=> trans-3-Chloroallyl aldehyde. trans-3-Chloroallyl aldehyde + H2O <=> trans-3-Chloroacrylic acid + 2 H+ (R05237, EC 1.2.1.3). Catalysed by aldehyde dehydrogenase (NAD+): BMQ_1564, ycbD, BMQ_2140, BMQ_3373.
trans-3-Chloroallyl aldehyde <=> trans-3-Chloro-2-propene-1-ol. trans-3-Chloro-2-propene-1-ol + NAD+ <=> trans-3-Chloroallyl aldehyde + NADH + H+ (R05233, EC 1.1.1.1). Catalysed by S-(hydroxymethyl)glutathione dehydrogenase / alcohol dehydrogenase: BMQ_0823, BMQ_1767.
cis-3-Chloroacrylic acid <=> cis-3-Chloroallyl aldehyde. cis-3-Chloroallyl aldehyde + H2O <=> cis-3-Chloroacrylic acid + 2 H+ (R05238, EC 1.2.1.3). Catalysed by aldehyde dehydrogenase (NAD+): BMQ_1564, ycbD, BMQ_2140, BMQ_3373.
cis-3-Chloroallyl aldehyde <=> cis-3-Chloro-2-propene-1-ol. cis-3-Chloro-2-propene-1-ol + NAD+ <=> cis-3-Chloroallyl aldehyde + NADH + H+ (R05234, EC 1.1.1.1). Catalysed by S-(hydroxymethyl)glutathione dehydrogenase / alcohol dehydrogenase: BMQ_0823, BMQ_1767.
Chloroacetic acid <=> Chloroacetaldehyde. Chloroacetaldehyde + NAD+ + H2O <=> Chloroacetic acid + NADH + H+ (R05286, EC 1.2.1.3). Catalysed by aldehyde dehydrogenase (NAD+): BMQ_1564, ycbD, BMQ_2140, BMQ_3373.
Chloroacetic acid <=> Glycolate. Chloroacetic acid + H2O <=> Glycolate + Hydrochloric acid (R05287, EC 3.8.1.2). Catalysed by 2-haloacid dehalogenase: had (BMQ_1007), BMQ_1551.
4-Chlorocatechol <=> 5-Chloro-2-hydroxymuconic semialdehyde. 4-Chlorocatechol + Oxygen <=> 5-Chloro-2-hydroxymuconic semialdehyde (R05406, EC 1.13.11.2). Catalysed by catechol 2,3-dioxygenase: BMQ_3977.
D-Galactarate <=> 5-Dehydro-4-deoxy-D-glucarate. D-Galactarate <=> 5-Dehydro-4-deoxy-D-glucarate + H2O (R05608, EC 4.2.1.42). Catalysed by galactarate dehydratase: galcD (BMQ_1888).
(R,R)-Tartaric acid <=> 2-Hydroxy-3-oxosuccinate. (R,R)-Tartaric acid + NAD+ <=> 2-Hydroxy-3-oxosuccinate + NADH + H+ (R06180, EC 1.1.1.93). Catalysed by tartrate dehydrogenase/decarboxylase / D-malate dehydrogenase: ycsA.
(R)-Lipoate <=> Lipoyl-AMP. ATP + (R)-Lipoate <=> Diphosphate + Lipoyl-AMP (R07770, EC 6.3.1.20). Catalysed by lipoate---protein ligase: BMQ_0608.
FADH2 <=> FAD. FAD + NADPH + H+ <=> FADH2 + NADP+ (R09520, EC 1.5.1.45). Catalysed by FAD reductase [NAD(P)H]: BMQ_3594.
FADH2 <=> FAD. FADH2 + NAD+ <=> FAD + NADH + H+ (R09748, EC 1.5.1.45). Catalysed by FAD reductase [NAD(P)H]: BMQ_3594.
1D-chiro-Inositol <=> 1-Keto-D-chiro-inositol. 1D-chiro-Inositol + NAD+ <=> 1-Keto-D-chiro-inositol + NADH + H+ (R09951, EC 1.1.1.369). Catalysed by myo-inositol 2-dehydrogenase / D-chiro-inositol 1-dehydrogenase: iolG, BMQ_pBM70037.
1-Keto-D-chiro-inositol <=> 2,4,6/3,5-Pentahydroxycyclohexanone (R09952, EC 5.3.99.11). Catalysed by 2-keto-myo-inositol isomerase: iolI (BMQ_3475).
scyllo-Inositol <=> 2,4,6/3,5-Pentahydroxycyclohexanone. scyllo-Inositol + NADP+ <=> 2,4,6/3,5-Pentahydroxycyclohexanone + NADPH + H+ (R09954, EC 1.1.1.371, 1.1.1.-). Catalysed by scyllo-inositol 2-dehydrogenase (NADP+): BMQ_2694; scyllo-inositol 2-dehydrogenase (NADP+): BMQ_0983.
Maltose 6'-phosphate <=> Maltose. Maltose 6'-phosphate + H2O <=> Maltose + Orthophosphate (R10486, EC 3.1.3.90). Catalysed by maltose 6'-phosphate phosphatase: BMQ_5219.
Propane-1,2-diol <=> Hydroxyacetone. Propane-1,2-diol + NAD+ <=> Hydroxyacetone + NADH + H+ (R10717, EC 1.1.1.6). Catalysed by glycerol dehydrogenase: dhaD.
(S)-2-Aminobutanoate <=> 2-Oxobutanoate. (S)-2-Aminobutanoate + 2-Oxoglutarate <=> 2-Oxobutanoate + L-Glutamate (R10991, EC 2.6.1.42). Catalysed by branched-chain amino acid aminotransferase: ilvK.
(R)-Lipoate <=> Enzyme N6-(lipoyl)lysine. ATP + (R)-Lipoate + [Lipoyl-carrier protein]-L-lysine <=> Protein N6-(lipoyl)lysine + AMP + Diphosphate (R11143, EC 6.3.1.20). Catalysed by lipoate---protein ligase: BMQ_0608.
Acyl-[acyl-carrier protein] <=> Acyl phosphate. Acyl-[acyl-carrier protein] + Orthophosphate <=> Acyl phosphate + Acyl-carrier protein (R12240, EC 2.3.1.274). Catalysed by phosphate acyltransferase: plsX (BMQ_4223).
(R)-Lipoate <=> Lipoylprotein. ATP + (R)-Lipoate + Glycine cleavage system H <=> Lipoylprotein + AMP + Diphosphate (R12433, EC 6.3.1.20). Catalysed by lipoate---protein ligase: BMQ_0608.
Dihydrolipoate <=> Dihydrolipoyl-AMP. ATP + Dihydrolipoate <=> Dihydrolipoyl-AMP + Diphosphate (R12434). Catalysed by lipoate---protein ligase: BMQ_0608.
Acyl-[acyl-carrier protein] + Malonyl-[acyl-carrier protein] <=> 3-Oxoacyl-[acyl-carrier protein] + CO2 + Acyl-carrier protein (R02768, EC 2.3.1.179). Catalysed by 3-oxoacyl-[acyl-carrier-protein] synthase II: fabF, BMQ_pBM50048, BMQ_pBM70119.

Other genes on the map
atpB (BMQ_5154): ATP synthase F0, [K02108]
atpF (BMQ_5152): ATP synthase F0, [K02109]
atpE (BMQ_5153): ATP synthase F0, [K02110]
atpA (BMQ_5150): ATP synthase F1, alpha subunit [K02111; EC 7.1.2.2, 7.2.2.1]
atpD (BMQ_5148): ATP synthase F1, beta subunit [K02112; EC 7.1.2.2, 7.2.2.1]
atpH (BMQ_5151): ATP synthase F1, delta subunit [K02113]
atpC (BMQ_5147): ATP synthase F1, epsilon subunit [K02114]
atpG (BMQ_5149): ATP synthase F1, gamma subunit [K02115]
ctaD (BMQ_1373): cytochrome c oxidase, subunit I [K02274; EC 7.1.1.9]
ctaC (BMQ_1372): cytochrome c oxidase, subunit II [K02275; EC 7.1.1.9]
ctaE (BMQ_1374): cytochrome c oxidase, subunit III [K02276; EC 7.1.1.9]
ctaF (BMQ_1375): cytochrome c oxidase, subunit IV [K02277; EC 7.1.1.9]
cyoC (BMQ_1869): cytochrome o quinol oxidase, subunit III [K02299]
cyoD (BMQ_1870): cytochrome o quinol oxidase subunit IV [K02300]
nagB (BMQ_1173): Glucosamine-6-phosphate deaminase 1 [K02564; EC 3.5.99.6]
ndh (BMQ_2631): NADH dehydrogenase Ndh [K03885; EC 1.6.5.9]
yumB (BMQ_4965): NADH dehydrogenase YumB [K03885; EC 1.6.5.9]
qcrA (BMQ_4310): menaquinol-cytochrome c reductase, iron-sulfur subunit [K03886; EC 7.1.1.8]
qcrB (BMQ_4309): menaquinol-Cytochrome c reductase cytochrome b6 subunit [K03887; EC 7.1.1.8]
qcrC (BMQ_4308): menaquinol-Cytochrome c reductase, cytochrome b/c subunit [K03888; EC 7.1.1.8]
BMQ_1402: penicillin-binding protein, 1A family protein [K05366; EC 2.4.99.28, 3.4.16.4]
dacA (BMQ_0014): D-alanyl-D-alanine carboxypeptidase [K07258; EC 3.4.16.4]
dacB (BMQ_4375): D-alanyl-D-alanine carboxypeptidase [K07258; EC 3.4.16.4]
dacF (BMQ_4394): D-alanine-D-alanine carboxypetidase [K07258; EC 3.4.16.4]
BMQ_0477: putative D-alanyl-D-alanine carboxypeptidase [K07260; EC 3.4.17.14]
BMQ_2889: D-alanyl-D-alanine carboxypeptidase [K07260; EC 3.4.17.14]
BMQ_3490: conserved hypothetical protein [K07260; EC 3.4.17.14]
